A KEGG organism pathway
Organism: Microbacterium sp. PAMC22086 (Prokaryotes > Bacteria > Actinomycetota > Microbacterium)
Projected from a reference pathway through KEGG orthologs, so not all of it need apply to this organism.
Only part of this genome's gene assignments is listed here.

## Reactions
  dTDP-glucose => dTDP-4-oxo-6-deoxy-D-glucose. dTDP-glucose <=> dTDP-4-oxo-6-deoxy-D-glucose + H2O (R06513, EC 4.2.1.46). Catalysed by dTDP-glucose 4,6-dehydratase: rfbB (KY497_09380).
  D-Glucose 1-phosphate <=> D-Glucose 6-phosphate (R08639, EC 5.4.2.2). Catalysed by phosphoglucomutase: pgm (KY497_05650).

Name of this pathway: Streptomycin biosynthesis - Microbacterium sp. PAMC22086
KEGG pathway mipp00521
Class: Metabolism > Biosynthesis of other secondary metabolites

Streptomycin is an aminocyclitol-aminoglycoside antibiotic produced by Streptomyces griseus. Streptomycin consists of aminocyclitol (streptidine), 6-deoxyhexose (streptose), and N-methyl-L-glucosamine moieties, which are formed by independent biosynthetic pathways. All of the moieties are derived from D-glucose. The streptidine moiety is synthesized via myo-inositol, which is then oxidized at C-1 and transaminated to give scyllo-inosamine. After phosphorylation, the compound is transamidinated by arginine. The same procedure is repeated at the C-3 position. The streptose moiety is made from D-glucose via a dTDP-glucose pathway. The exact biosynthetic route for the N-methyl-L-glucosamine moiety is unknown, though the biosynthetic gene cluster have been proposed.
